One subsystem of Path2Models BMID000000141655, a genome-scale metabolic model of Desulforudis audaxviator (strain MP104C): 1 reaction and 1 gene.
The model assigns no subsystems; reactions are grouped by the KEGG pathway of their KEGG reaction, so a group may be only a fragment of its pathway. Arrows are two-way because the pipeline did not curate directions.

1. delta2-isopentenyl-diphosphate:tRNA isopentenyltransferase, EC 2.5.1.75, 2.5.1.8
   Dimethylallyl diphosphate + polynucleotide <=> diphosphate(3-) + tRNA containing 6-isopentenyladenosine  (intracellular)
   Genes: Daud_0556

Subsystem: Zeatin biosynthesis